A KEGG organism pathway
Organism: Saccharolobus islandicus LAL14/1 (Prokaryotes > Archaea > Thermoproteota > Saccharolobus) (part 2 of 2)
Genes are placed on KEGG's reference pathway by orthology. The organism may not use every step.

## Further reactions
- D-Mannose 6-phosphate <=> D-Mannose 1-phosphate (R01818, EC 5.4.2.8). Catalysed by phosphomannomutase / phosphoglucomutase: SiL_1781.
- D-Mannose 1-phosphate <=> GDP-mannose. GTP + D-Mannose 1-phosphate <=> Diphosphate + GDP-mannose (R00885, EC 2.7.7.13). Catalysed by mannose-1-phosphate guanylyltransferase: SiL_1674.
- Indoleglycerol phosphate <=> Indole. Indoleglycerol phosphate <=> Indole + D-Glyceraldehyde 3-phosphate (R02340, EC 4.2.1.20). Catalysed by tryptophan synthase alpha chain: SiL_1190; tryptophan synthase beta chain: SiL_0965, SiL_1191.
- L-Methionine <=> S-Adenosyl-L-methionine. Orthophosphate + Diphosphate + S-Adenosyl-L-methionine <=> ATP + L-Methionine + H2O (R00177, EC 2.5.1.6). Catalysed by S-adenosylmethionine synthetase: SiL_1789.
- L-Aspartate 4-semialdehyde <=> (2S,4S)-4-Hydroxy-2,3,4,5-tetrahydrodipicolinate. L-Aspartate 4-semialdehyde + Pyruvate <=> (2S,4S)-4-Hydroxy-2,3,4,5-tetrahydrodipicolinate + H2O (R10147, EC 4.3.3.7). Catalysed by 4-hydroxy-tetrahydrodipicolinate synthase: SiL_0083, SiL_2140, SiL_2169.
- 3-Methyl-2-oxobutanoic acid <=> 2-Dehydropantoate. 5,10-Methylenetetrahydrofolate + 3-Methyl-2-oxobutanoic acid + H2O <=> Tetrahydrofolate + 2-Dehydropantoate (R01226, EC 2.1.2.11). Catalysed by 3-methyl-2-oxobutanoate hydroxymethyltransferase: SiL_0184.
- L-Arogenate <=> L-Phenylalanine. L-Arogenate <=> L-Phenylalanine + H2O + CO2 (R00691, EC 4.2.1.51). Catalysed by prephenate dehydratase: SiL_1743.
- Acetyl-CoA <=> Malonyl-CoA. ATP + Acetyl-CoA + HCO3- <=> ADP + Orthophosphate + Malonyl-CoA (R00742, EC 6.4.1.2). Catalysed by acetyl-CoA/propionyl-CoA carboxylase: SiL_0246; acetyl-CoA/propionyl-CoA carboxylase: SiL_0244; biotin carboxyl carrier protein: SiL_0245.
- Acetate <=> Acetyl-CoA. ATP + Acetate + CoA <=> AMP + Diphosphate + Acetyl-CoA (R00235, EC 6.2.1.1). Catalysed by acetyl-CoA synthetase: SiL_0033, SiL_0724, SiL_0747, SiL_0756, SiL_0907, SiL_2295.
- Propanoyl-CoA + Acetyl-CoA <=> 2-Methylacetoacetyl-CoA. Propanoyl-CoA + Acetyl-CoA <=> CoA + 2-Methylacetoacetyl-CoA (R00927, EC 2.3.1.16). Catalysed by acetyl-CoA acyltransferase: SiL_0278.
- Malonyl-CoA <=> Dodecanoyl-[acyl-carrier protein]. Malonyl-CoA + Acetyl-CoA <=> Dodecanoyl-[acyl-carrier protein] (R11671). Catalysed by 3-oxoacyl-[acyl-carrier protein] reductase: SiL_0085, SiL_0099, SiL_0281, SiL_1109, SiL_2097.
- L-Aspartate <=> Oxaloacetate. L-Aspartate + 2-Oxoglutarate <=> Oxaloacetate + L-Glutamate (R00355, EC 2.6.1.1). Catalysed by aspartate aminotransferase: SiL_1184.
- Glycerone phosphate <=> sn-Glycerol 1-phosphate. sn-Glycerol 1-phosphate + NAD+ <=> Glycerone phosphate + NADH + H+ (R05679, EC 1.1.1.261). Catalysed by glycerol-1-phosphate dehydrogenase [NAD(P)+]: SiL_1240.
- sn-Glycerol 1-phosphate <=> 3-(O-Geranylgeranyl)-sn-glycerol 1-phosphate. Geranylgeranyl diphosphate + sn-Glycerol 1-phosphate <=> Diphosphate + 3-(O-Geranylgeranyl)-sn-glycerol 1-phosphate (R04158, EC 2.5.1.41). Catalysed by phosphoglycerol geranylgeranyltransferase: SiL_1728.
- 3-(O-Geranylgeranyl)-sn-glycerol 1-phosphate <=> 2,3-Bis-(O-geranylgeranyl)-sn-glycerol 1-phosphate. Geranylgeranyl diphosphate + 3-(O-Geranylgeranyl)-sn-glycerol 1-phosphate <=> Diphosphate + 2,3-Bis-(O-geranylgeranyl)-sn-glycerol 1-phosphate (R04520, EC 2.5.1.42). Catalysed by geranylgeranylglycerol-phosphate geranylgeranyltransferase: SiL_1427.
- 2,3-Bis-(O-geranylgeranyl)-sn-glycerol 1-phosphate <=> CDP-2,3-bis-(O-geranylgeranyl)-sn-glycerol. CTP + 2,3-Bis-(O-geranylgeranyl)-sn-glycerol 1-phosphate <=> Diphosphate + CDP-2,3-bis-(O-geranylgeranyl)-sn-glycerol (R08966, EC 2.7.7.67). Catalysed by CDP-2,3-bis-(O-geranylgeranyl)-sn-glycerol synthase: SiL_1222.
- Glycerone phosphate <=> sn-Glycerol 1-phosphate. sn-Glycerol 1-phosphate + NADP+ <=> Glycerone phosphate + NADPH + H+ (R05680, EC 1.1.1.261). Catalysed by glycerol-1-phosphate dehydrogenase [NAD(P)+]: SiL_1240.
- Pyruvate <=> Phosphoenolpyruvate. ATP + Pyruvate + H2O <=> AMP + Phosphoenolpyruvate + Orthophosphate (R00199, EC 2.7.9.2). Catalysed by pyruvate, water dikinase: SiL_1194.
- Pyruvate <=> Phosphoenolpyruvate. ATP + Pyruvate <=> ADP + Phosphoenolpyruvate (R00200, EC 2.7.1.40). Catalysed by pyruvate kinase: SiL_1102.
- Pyruvate <=> Acetyl-CoA. Pyruvate + CoA + NAD+ <=> Acetyl-CoA + CO2 + NADH + H+ (R00209, EC 1.2.1.104). Catalysed by dihydrolipoyl dehydrogenase: SiL_0985, SiL_2589.
- Pyruvate <=> Acetyl-CoA. 2 Reduced ferredoxin + Acetyl-CoA + CO2 + 2 H+ <=> 2 Oxidized ferredoxin + Pyruvate + CoA (R01196, EC 1.2.7.1, 1.2.7.11). Catalysed by pyruvate ferredoxin oxidoreductase alpha subunit: SiL_0324, SiL_2402; pyruvate ferredoxin oxidoreductase beta subunit: SiL_0323, SiL_0351, SiL_2403; pyruvate ferredoxin oxidoreductase delta subunit: SiL_0325, SiL_0353, SiL_2401; pyruvate ferredoxin oxidoreductase gamma subunit: SiL_0354, SiL_2400; 2-oxoglutarate/2-oxoacid ferredoxin oxidoreductase subunit alpha: SiL_2331; 2-oxoglutarate/2-oxoacid ferredoxin oxidoreductase subunit beta: SiL_2330.
- Oxaloacetate <=> Phosphoenolpyruvate. GTP + Oxaloacetate <=> GDP + Phosphoenolpyruvate + CO2 (R00431, EC 4.1.1.32). Catalysed by phosphoenolpyruvate carboxykinase (GTP): SiL_0427.
- Oxaloacetate <=> Phosphoenolpyruvate. ITP + Oxaloacetate <=> IDP + Phosphoenolpyruvate + CO2 (R00726, EC 4.1.1.32). Catalysed by phosphoenolpyruvate carboxykinase (GTP): SiL_0427.
- 4-Coumarate <=> 4-Hydroxystyrene. 4-Coumarate <=> 4-Hydroxystyrene + CO2 (R02952, EC 4.1.1.102). Catalysed by flavin prenyltransferase: SiL_1556.
- L-Tyrosine <=> 3-(4-Hydroxyphenyl)pyruvate. L-Tyrosine + 2-Oxoglutarate <=> 3-(4-Hydroxyphenyl)pyruvate + L-Glutamate (R00734, EC 2.6.1.1, 2.6.1.9). Catalysed by aspartate aminotransferase: SiL_1184; histidinol-phosphate aminotransferase: SiL_1418, SiL_1545.
- Geranylgeranyl diphosphate <=> all-trans-Hexaprenyl diphosphate. Geranylgeranyl diphosphate + 2 Isopentenyl diphosphate <=> all-trans-Hexaprenyl diphosphate + 2 Diphosphate (R09246, EC 2.5.1.82). Catalysed by hexaprenyl diphosphate synthase: SiL_0133.
- Menaquinone <=> Menaquinol. Menaquinone + H+ + NADH <=> Menaquinol + NAD+ (R02964, EC 1.6.5.2). Catalysed by NAD(P)H dehydrogenase (quinone): SiL_2064.
- Phylloquinol <=> Phylloquinone. Phylloquinone + NADH + H+ <=> Phylloquinol + NAD+ (R03816, EC 1.6.5.2). Catalysed by NAD(P)H dehydrogenase (quinone): SiL_2064.
- 2-Oxoglutarate <=> Succinyl-CoA. 2 Reduced ferredoxin + Succinyl-CoA + CO2 + 2 H+ <=> 2 Oxidized ferredoxin + 2-Oxoglutarate + CoA (R01197, EC 1.2.7.11, 1.2.7.3). Catalysed by 2-oxoglutarate/2-oxoacid ferredoxin oxidoreductase subunit alpha: SiL_2331; 2-oxoglutarate/2-oxoacid ferredoxin oxidoreductase subunit beta: SiL_2330.
- 2-Oxoglutarate <=> Succinyl-CoA. 2-Oxoglutarate + CoA + NAD+ <=> Succinyl-CoA + CO2 + NADH + H+ (R08549, EC 1.2.1.105). Catalysed by dihydrolipoyl dehydrogenase: SiL_0985, SiL_2589.
- Heme <=> Heme O. Heme + H2O + trans,trans-Farnesyl diphosphate <=> Heme O + Diphosphate (R07411, EC 2.5.1.141). Catalysed by heme o synthase: SiL_1359.
- 3-Phospho-D-glycerate <=> 3-Phospho-D-glyceroyl phosphate. ATP + 3-Phospho-D-glycerate <=> ADP + 3-Phospho-D-glyceroyl phosphate (R01512, EC 2.7.2.3). Catalysed by phosphoglycerate kinase: SiL_1457.
- 3-Phospho-D-glycerate <=> 3-Phosphonooxypyruvate. 3-Phospho-D-glycerate + NAD+ <=> 3-Phosphonooxypyruvate + NADH + H+ (R01513, EC 1.1.1.95). Catalysed by D-3-phosphoglycerate dehydrogenase / 2-oxoglutarate reductase: SiL_1175.
- L-Serine <=> Pyruvate. L-Serine <=> Pyruvate + Ammonia (R00220, EC 4.3.1.19). Catalysed by threonine dehydratase: SiL_1742.
- 2-(2'-Methylthio)ethylmalic acid <=> 3-(2'-Methylthio)ethylmalic acid (R08620, EC 4.2.1.170). Catalysed by 3-isopropylmalate/(R)-2-methylmalate dehydratase large subunit: SiL_0251.
- L-Homocysteine <=> L-Methionine. 5-Methyltetrahydropteroyltri-L-glutamate + L-Homocysteine <=> Tetrahydropteroyltri-L-glutamate + L-Methionine (R04405, EC 2.1.1.14). Catalysed by 5-methyltetrahydropteroyltriglutamate--homocysteine methyltransferase: SiL_1584, SiL_1585.
- D-Glycerate <=> 2-Phospho-D-glycerate. D-Glycerate + ATP <=> 2-Phospho-D-glycerate + ADP (R08572, EC 2.7.1.165). Catalysed by glycerate 2-kinase: SiL_1349.
- 2-Phospho-D-glycerate <=> Phosphoenolpyruvate. 2-Phospho-D-glycerate <=> Phosphoenolpyruvate + H2O (R00658, EC 4.2.1.11). Catalysed by enolase 1/2/3: SiL_1167.
- 2-Phospho-D-glycerate <=> 3-Phospho-D-glycerate (R01518, EC 5.4.2.11, 5.4.2.12). Catalysed by 2,3-bisphosphoglycerate-dependent phosphoglycerate mutase: SiL_0052; 2,3-bisphosphoglycerate-independent phosphoglycerate mutase: SiL_1575.
- Ammonia <=> L-Glutamine. L-Glutamine + H2O <=> L-Glutamate + Ammonia (R00256, EC 3.5.1.2, 6.3.5.5). Catalysed by carbamoyl-phosphate synthase large subunit: SiL_1372; carbamoyl-phosphate synthase small subunit: SiL_1373; phosphoribosylformylglycinamidine synthase subunit PurQ / glutaminase: SiL_1382.
- L-Proline <=> (S)-1-Pyrroline-5-carboxylate. L-Proline + NAD+ <=> (S)-1-Pyrroline-5-carboxylate + NADH + H+ (R01248, EC 1.5.1.2). Catalysed by pyrroline-5-carboxylate reductase: SiL_1502.
- L-Proline <=> (S)-1-Pyrroline-5-carboxylate. L-Proline + NADP+ <=> (S)-1-Pyrroline-5-carboxylate + NADPH + H+ (R01251, EC 1.5.1.2). Catalysed by pyrroline-5-carboxylate reductase: SiL_1502.
- ATP + Glycerol <=> ADP + sn-Glycerol 3-phosphate (R00847, EC 2.7.1.30). Catalysed by glycerol kinase: SiL_0536.
- ADP <=> ATP. ATP + H2O <=> ADP + Orthophosphate (R00086, EC 3.6.1.15). Catalysed by nucleoside-triphosphatase: SiL_2629.
- ADP <=> ATP. ATP + NDP <=> ADP + Nucleoside triphosphate (R00331, EC 2.7.4.6). Catalysed by nucleoside-diphosphate kinase: SiL_1759.
- S-Adenosylmethioninamine + Putrescine <=> Spermidine. S-Adenosylmethioninamine + Putrescine <=> 5'-Methylthioadenosine + Spermidine (R01920, EC 2.5.1.16). Catalysed by spermidine synthase: SiL_1244.
- sn-Glycerol 3-phosphate <=> Glycerone phosphate. sn-Glycerol 3-phosphate + FAD <=> Glycerone phosphate + FADH2 (R00848, EC 1.1.5.3). Catalysed by glycerol-3-phosphate dehydrogenase: SiL_0302; glycerol-3-phosphate dehydrogenase subunit C: SiL_2510.
- 2-Polyprenyl-6-methoxy-1,4-benzoquinone <=> 2-Polyprenyl-3-methyl-6-methoxy-1,4-benzoquinone. 2-Polyprenyl-6-methoxy-1,4-benzoquinone + S-Adenosyl-L-methionine <=> 2-Polyprenyl-3-methyl-6-methoxy-1,4-benzoquinone + S-Adenosyl-L-homocysteine (R08774). Catalysed by demethylmenaquinone methyltransferase / 2-methoxy-6-polyprenyl-1,4-benzoquinol methylase: SiL_0690.
- D-Fructose 1,6-bisphosphate <=> Glycerone phosphate + D-Glyceraldehyde 3-phosphate (R01068, EC 4.1.2.13). Catalysed by fructose 1,6-bisphosphate aldolase/phosphatase: SiL_1705; fructose-bisphosphate aldolase, class I: SiL_1991.
- D-Glyceraldehyde 3-phosphate <=> Glycerone phosphate (R01015, EC 5.3.1.1). Catalysed by triosephosphate isomerase (TIM): SiL_2564.
- D-Glyceraldehyde 3-phosphate <=> 3-Phospho-D-glyceroyl phosphate. D-Glyceraldehyde 3-phosphate + Orthophosphate + NAD+ <=> 3-Phospho-D-glyceroyl phosphate + NADH + H+ (R01061, EC 1.2.1.59). Catalysed by glyceraldehyde-3-phosphate dehydrogenase (NAD(P)+) (phosphorylating): SiL_1458.
- D-Glyceraldehyde 3-phosphate <=> 3-Phospho-D-glyceroyl phosphate. D-Glyceraldehyde 3-phosphate + Orthophosphate + NADP+ <=> 3-Phospho-D-glyceroyl phosphate + NADPH + H+ (R01063, EC 1.2.1.59). Catalysed by glyceraldehyde-3-phosphate dehydrogenase (NAD(P)+) (phosphorylating): SiL_1458.
- D-Glyceraldehyde 3-phosphate + D-Fructose 6-phosphate <=> D-Erythrose 4-phosphate + D-Xylulose 5-phosphate. D-Fructose 6-phosphate + D-Glyceraldehyde 3-phosphate <=> D-Erythrose 4-phosphate + D-Xylulose 5-phosphate (R01067, EC 2.2.1.1). Catalysed by transketolase: SiL_1690, SiL_1691.
- D-Glyceraldehyde 3-phosphate + Sedoheptulose 7-phosphate <=> D-Xylulose 5-phosphate + D-Ribose 5-phosphate. Sedoheptulose 7-phosphate + D-Glyceraldehyde 3-phosphate <=> D-Ribose 5-phosphate + D-Xylulose 5-phosphate (R01641, EC 2.2.1.1). Catalysed by transketolase: SiL_1690, SiL_1691.
- D-Ribose 5-phosphate <=> 5-Phospho-alpha-D-ribose 1-diphosphate. ATP + D-Ribose 5-phosphate <=> AMP + 5-Phospho-alpha-D-ribose 1-diphosphate (R01049, EC 2.7.6.1). Catalysed by ribose-phosphate pyrophosphokinase: SiL_1059.
- D-Ribose 5-phosphate <=> D-Ribulose 5-phosphate (R01056, EC 5.3.1.6). Catalysed by ribose 5-phosphate isomerase A: SiL_1104.
- D-Fructose 6-phosphate <=> D-Fructose 1,6-bisphosphate. D-Fructose 1,6-bisphosphate + H2O <=> D-Fructose 6-phosphate + Orthophosphate (R00762, EC 3.1.3.11). Catalysed by fructose 1,6-bisphosphate aldolase/phosphatase: SiL_1705.
- L-2-Aminoadipate <=> 2-Oxoadipate. L-2-Aminoadipate + 2-Oxoglutarate <=> 2-Oxoadipate + L-Glutamate (R01939, EC 2.6.1.39). Catalysed by 2-aminoadipate transaminase: SiL_1873.
- 2-Oxoadipate <=> Glutaryl-CoA. 2-Oxoadipate + CoA + NAD+ <=> Glutaryl-CoA + CO2 + NADH + H+ (R01933, EC 1.2.1.-). Catalysed by dihydrolipoyl dehydrogenase: SiL_0985, SiL_2589.
- Indole <=> L-Tryptophan. L-Serine + Indole <=> L-Tryptophan + H2O (R00674, EC 4.2.1.20). Catalysed by tryptophan synthase alpha chain: SiL_1190; tryptophan synthase beta chain: SiL_0965, SiL_1191.
- S-Adenosyl-L-methionine <=> S-Adenosylmethioninamine. S-Adenosyl-L-methionine + H+ <=> S-Adenosylmethioninamine + CO2 (R00178, EC 4.1.1.50). Catalysed by S-adenosylmethionine decarboxylase: SiL_1424, SiL_1465.
- L-Arginine <=> L-Citrulline. L-Arginine + H2O <=> L-Citrulline + Ammonia (R00552, EC 3.5.3.6). Catalysed by arginine deiminase: SiL_0963.
- Agmatine <=> Putrescine. Agmatine + H2O <=> Putrescine + Urea (R01157, EC 3.5.3.11). Catalysed by agmatinase: SiL_0644, SiL_1549, SiL_2426.
- Propanoyl-CoA <=> (S)-Methylmalonyl-CoA. ATP + Propanoyl-CoA + HCO3- <=> ADP + Orthophosphate + (S)-Methylmalonyl-CoA (R01859, EC 6.4.1.3). Catalysed by acetyl-CoA/propionyl-CoA carboxylase: SiL_0246; acetyl-CoA/propionyl-CoA carboxylase: SiL_0244; biotin carboxyl carrier protein: SiL_0245.
- Prephenate <=> 3-(4-Hydroxyphenyl)pyruvate. Prephenate + NAD+ <=> 3-(4-Hydroxyphenyl)pyruvate + CO2 + NADH + H+ (R01728, EC 1.3.1.12). Catalysed by chorismate mutase / prephenate dehydrogenase: SiL_1689.
- Isocitrate <=> Oxalosuccinate. Isocitrate + NADP+ <=> Oxalosuccinate + NADPH + H+ (R01899, EC 1.1.1.42). Catalysed by isocitrate dehydrogenase: SiL_2641.
- Oxalosuccinate <=> 2-Oxoglutarate. Oxalosuccinate <=> 2-Oxoglutarate + CO2 (R00268, EC 1.1.1.42). Catalysed by isocitrate dehydrogenase: SiL_2641.
- (S)-Malate <=> Fumarate. (S)-Malate <=> Fumarate + H2O (R01082, EC 4.2.1.2). Catalysed by fumarate hydratase, class II: SiL_1029.
- D-Glucose 1-phosphate <=> alpha-D-Glucose 6-phosphate (R00959, EC 5.4.2.2). Catalysed by phosphomannomutase / phosphoglucomutase: SiL_1781.
- alpha-D-Glucose 6-phosphate <=> beta-D-Glucose 6-phosphate (R02739, EC 5.3.1.9). Catalysed by glucose/mannose-6-phosphate isomerase: SiL_0091.
- alpha-D-Glucose 6-phosphate <=> beta-D-Fructose 6-phosphate (R02740, EC 5.3.1.9). Catalysed by glucose/mannose-6-phosphate isomerase: SiL_0091.
- alpha-D-Glucose 6-phosphate <=> D-Fructose 6-phosphate (R13199, EC 5.3.1.9). Catalysed by glucose/mannose-6-phosphate isomerase: SiL_0091.
- D-Glucose 1-phosphate <=> D-Glucose 6-phosphate (R08639, EC 5.4.2.2). Catalysed by phosphomannomutase / phosphoglucomutase: SiL_1781.
- D-Glucose <=> D-Glucono-1,5-lactone. D-Glucose + NADP+ <=> D-Glucono-1,5-lactone + NADPH + H+ (R07147, EC 1.1.1.359). Catalysed by aldose 1-dehydrogenase [NAD(P)+]: SiL_2009, SiL_2165, SiL_2203.
- D-Glucose 6-phosphate <=> D-Fructose 6-phosphate (R00771, EC 5.3.1.9). Catalysed by glucose/mannose-6-phosphate isomerase: SiL_0091.
- D-Glucose 6-phosphate <=> 1D-myo-Inositol 3-phosphate (R07324, EC 5.5.1.4). Catalysed by myo-inositol-1-phosphate synthase: SiL_1193, SiL_1660.
- 1D-myo-Inositol 3-phosphate <=> myo-Inositol. 1D-myo-Inositol 3-phosphate + H2O <=> myo-Inositol + Orthophosphate (R01187, EC 3.1.3.25). Catalysed by myo-inositol-1(or 4)-monophosphatase: SiL_0202.
- Starch <=> D-Glucose 1-phosphate. Starch + Orthophosphate <=> Amylose + D-Glucose 1-phosphate (R02111, EC 2.4.1.1). Catalysed by glycogen phosphorylase: SiL_0428, SiL_0484.
- Starch <=> Maltose + Dextrin. Starch <=> Dextrin + Maltose (R02112, EC 3.2.1.1). Catalysed by alpha-amylase: SiL_1096.
- Maltodextrin <=> Maltose. Maltodextrin + H2O <=> Maltose (R11262, EC 3.2.1.1). Catalysed by alpha-amylase: SiL_1096.
- alpha,alpha-Trehalose <=> D-Glucose. alpha,alpha-Trehalose + H2O <=> 2 D-Glucose (R00010, EC 3.2.1.28). Catalysed by alpha,alpha-trehalase: SiL_2405, SiL_2416.
- O-Succinyl-L-homoserine <=> Succinate + L-Cystathionine. O-Succinyl-L-homoserine + L-Cysteine <=> L-Cystathionine + Succinate (R03260, EC 2.5.1.48). Catalysed by cystathionine gamma-synthase: SiL_0158.
- Succinate <=> Succinyl-CoA. ATP + Succinate + CoA <=> ADP + Orthophosphate + Succinyl-CoA (R00405, EC 6.2.1.5). Catalysed by succinyl-CoA synthetase alpha subunit: SiL_0265; succinyl-CoA synthetase beta subunit: SiL_0266.
- Succinate <=> Fumarate. Quinone + Succinate <=> Hydroquinone + Fumarate (R02164, EC 1.3.5.1). Catalysed by succinate dehydrogenase flavoprotein subunit: SiL_0146; succinate dehydrogenase iron-sulfur subunit: SiL_0147; succinate dehydrogenase cytochrome b subunit: SiL_0148; succinate dehydrogenase subunit D: SiL_0149.
- L-Threonine <=> 2-Oxobutanoate. L-Threonine <=> 2-Oxobutanoate + Ammonia (R00996, EC 4.3.1.19). Catalysed by threonine dehydratase: SiL_1742.
- Penicillin <=> 6-Aminopenicillanate. Penicillin + H2O <=> Carboxylate + 6-Aminopenicillanate (R02170, EC 3.5.1.11). Catalysed by penicillin G amidase: SiL_0924.
- Aminofructose 6-phosphate <=> Iminoerythrose 4-phosphate. Aminofructose 6-phosphate + D-Ribose 5-phosphate <=> Iminoerythrose 4-phosphate + Sedoheptulose 7-phosphate (R06590, EC 2.2.1.1). Catalysed by transketolase: SiL_1690, SiL_1691.
- AMP <=> ADP. ATP + AMP <=> 2 ADP (R00127, EC 2.7.4.3). Catalysed by adenylate kinase: SiL_1302; adenylate kinase: SiL_1532.
- L-Asparagine <=> L-Aspartate. L-Asparagine + H2O <=> L-Aspartate + Ammonia (R00485, EC 3.5.1.1). Catalysed by L-asparaginase / beta-aspartyl-peptidase: SiL_0138.
- Sulfate <=> Adenylyl sulfate. ATP + Sulfate <=> Diphosphate + Adenylyl sulfate (R00529, EC 2.7.7.4). Catalysed by sulfate adenylyltransferase: SiL_2267.
- Ethanol <=> Acetaldehyde. Ethanol + NAD+ <=> Acetaldehyde + NADH + H+ (R00754, EC 1.1.1.1). Catalysed by alcohol dehydrogenase, propanol-preferring: SiL_0282, SiL_0426.
- 5-Phosphoribosylamine <=> 5-Phospho-alpha-D-ribose 1-diphosphate. 5-Phosphoribosylamine + Diphosphate + L-Glutamate <=> L-Glutamine + 5-Phospho-alpha-D-ribose 1-diphosphate + H2O (R01072, EC 2.4.2.14). Catalysed by amidophosphoribosyltransferase: SiL_1379, SiL_1380.
- Butanoyl-CoA <=> Crotonoyl-CoA. Butanoyl-CoA + FAD <=> FADH2 + Crotonoyl-CoA (R01175, EC 1.3.8.7). Catalysed by acyl-CoA dehydrogenase: SiL_2071.
- alpha-D-Glucose <=> beta-D-Glucose (R01602, EC 5.1.3.3). Catalysed by aldose 1-epimerase: SiL_2411.
- Bilirubin beta-diglucuronide <=> D-Urobilinogen. Bilirubin beta-diglucuronide + 2 H2O + 3 Reduced acceptor <=> D-Urobilinogen + 2 D-Glucuronate + 3 Acceptor (R04979, EC 3.2.1.31). Catalysed by beta-glucuronidase: SiL_2168.
- (R,R)-Butane-2,3-diol <=> (R)-Acetoin. (R,R)-Butane-2,3-diol + NAD+ <=> (R)-Acetoin + NADH + H+ (R02946, EC 1.1.1.4). Catalysed by (R,R)-butanediol dehydrogenase / meso-butanediol dehydrogenase / diacetyl reductase: SiL_2435.
- (S)-3-Hydroxybutanoyl-CoA <=> Crotonoyl-CoA. (S)-3-Hydroxybutanoyl-CoA <=> Crotonoyl-CoA + H2O (R03026, EC 4.2.1.17). Catalysed by enoyl-CoA hydratase: SiL_2529.
- (S)-2-Methylbutanoyl-CoA <=> 2-Methylbut-2-enoyl-CoA. (S)-2-Methylbutanoyl-CoA + Acceptor <=> 2-Methylbut-2-enoyl-CoA + Reduced acceptor (R03172, EC 1.3.8.7). Catalysed by acyl-CoA dehydrogenase: SiL_2071.
- 5-Phosphoribosylamine <=> 5'-Phosphoribosylglycinamide. ATP + 5-Phosphoribosylamine + Glycine <=> ADP + Orthophosphate + 5'-Phosphoribosylglycinamide (R04144, EC 6.3.4.13). Catalysed by phosphoribosylamine---glycine ligase: SiL_1378.
- 5'-Phosphoribosyl-N-formylglycinamide <=> 2-(Formamido)-N1-(5'-phosphoribosyl)acetamidine. ATP + 5'-Phosphoribosyl-N-formylglycinamide + L-Glutamine + H2O <=> ADP + Orthophosphate + 2-(Formamido)-N1-(5'-phosphoribosyl)acetamidine + L-Glutamate (R04463, EC 6.3.5.3). Catalysed by phosphoribosylformylglycinamidine synthase subunit PurS: SiL_1383; phosphoribosylformylglycinamidine synthase subunit PurQ / glutaminase: SiL_1382; phosphoribosylformylglycinamidine synthase subunit PurL: SiL_1381.
- 2-(Formamido)-N1-(5'-phosphoribosyl)acetamidine <=> Aminoimidazole ribotide. ATP + 2-(Formamido)-N1-(5'-phosphoribosyl)acetamidine <=> ADP + Orthophosphate + Aminoimidazole ribotide (R04208, EC 6.3.3.1). Catalysed by phosphoribosylformylglycinamidine cyclo-ligase: SiL_1377.
- Aminoimidazole ribotide <=> 5-Carboxyamino-1-(5-phospho-D-ribosyl)imidazole. ATP + Aminoimidazole ribotide + HCO3- <=> ADP + Orthophosphate + 5-Carboxyamino-1-(5-phospho-D-ribosyl)imidazole (R07404, EC 6.3.4.18). Catalysed by 5-(carboxyamino)imidazole ribonucleotide synthase: SiL_1036.
- 5-Carboxyamino-1-(5-phospho-D-ribosyl)imidazole <=> 1-(5-Phospho-D-ribosyl)-5-amino-4-imidazolecarboxylate (R07405, EC 5.4.99.18). Catalysed by 5-(carboxyamino)imidazole ribonucleotide mutase: SiL_1037.
- 1-(5-Phospho-D-ribosyl)-5-amino-4-imidazolecarboxylate <=> 1-(5'-Phosphoribosyl)-5-amino-4-(N-succinocarboxamide)-imidazole. ATP + 1-(5-Phospho-D-ribosyl)-5-amino-4-imidazolecarboxylate + L-Aspartate <=> ADP + Orthophosphate + 1-(5'-Phosphoribosyl)-5-amino-4-(N-succinocarboxamide)-imidazole (R04591, EC 6.3.2.6). Catalysed by phosphoribosylaminoimidazole-succinocarboxamide synthase: SiL_1384.
- 1-(5'-Phosphoribosyl)-5-amino-4-(N-succinocarboxamide)-imidazole <=> 1-(5'-Phosphoribosyl)-5-amino-4-imidazolecarboxamide. 1-(5'-Phosphoribosyl)-5-amino-4-(N-succinocarboxamide)-imidazole <=> Fumarate + 1-(5'-Phosphoribosyl)-5-amino-4-imidazolecarboxamide (R04559, EC 4.3.2.2). Catalysed by adenylosuccinate lyase: SiL_1749.
- 1-(5'-Phosphoribosyl)-5-amino-4-imidazolecarboxamide <=> 1-(5'-Phosphoribosyl)-5-formamido-4-imidazolecarboxamide. Formate + ATP + 1-(5'-Phosphoribosyl)-5-amino-4-imidazolecarboxamide <=> ADP + Orthophosphate + 1-(5'-Phosphoribosyl)-5-formamido-4-imidazolecarboxamide (R06975, EC 6.3.4.23). Catalysed by 5-formaminoimidazole-4-carboxamide-1-(beta)-D-ribofuranosyl 5'-monophosphate synthetase: SiL_1747, SiL_1748.
- 5'-Phosphoribosylglycinamide <=> 5'-Phosphoribosyl-N-formylglycinamide. Formate + ATP + 5'-Phosphoribosylglycinamide <=> ADP + Orthophosphate + 5'-Phosphoribosyl-N-formylglycinamide (R06974, EC 6.3.1.21). Catalysed by phosphoribosylglycinamide formyltransferase 2: SiL_1942.
- (2S,3S)-3-Hydroxy-2-methylbutanoyl-CoA <=> 2-Methylbut-2-enoyl-CoA. (2S,3S)-3-Hydroxy-2-methylbutanoyl-CoA <=> 2-Methylbut-2-enoyl-CoA + H2O (R04204, EC 4.2.1.17). Catalysed by enoyl-CoA hydratase: SiL_2529.
- 2-Octaprenyl-6-methoxy-1,4-benzoquinone <=> 2-Octaprenyl-3-methyl-6-methoxy-1,4-benzoquinone. 2-Octaprenyl-6-methoxy-1,4-benzoquinone + S-Adenosyl-L-methionine <=> 2-Octaprenyl-3-methyl-6-methoxy-1,4-benzoquinone + S-Adenosyl-L-homocysteine (R04990). Catalysed by demethylmenaquinone methyltransferase / 2-methoxy-6-polyprenyl-1,4-benzoquinol methylase: SiL_0690.
- meso-2,3-Butanediol <=> (S)-Acetoin. meso-2,3-Butanediol + NAD+ <=> (S)-Acetoin + NADH + H+ (R10504, EC 1.1.1.-). Catalysed by (R,R)-butanediol dehydrogenase / meso-butanediol dehydrogenase / diacetyl reductase: SiL_2435.
- Sucrose <=> D-Fructose. Sucrose + H2O <=> D-Fructose + D-Glucose (R00801, EC 3.2.1.20). Catalysed by alpha-glucosidase: SiL_2157.
- Links UDP-glucose and UDP-6-sulfoquinovose. UDP-glucose + Sulfite <=> UDP-6-sulfoquinovose + H2O (R05775, EC 3.13.1.1). Catalysed by UDP-sulfoquinovose synthase: SiL_2572.
- Enzyme N6-(dihydrolipoyl)lysine + NAD+ <=> Enzyme N6-(lipoyl)lysine + NADH + H+ (R07618, EC 1.8.1.4). Catalysed by dihydrolipoyl dehydrogenase: SiL_0985, SiL_2589.

## Other genes on the map
- SiL_1836: Acetylglutamate kinase [K05828; EC 2.7.2.17, 2.7.2.19]
- SiL_1837: Acetylglutamate semialdehyde dehydrogenase [K05829; EC 1.2.1.103, 1.2.1.106]
- SiL_1832: Ornithine/acetylornithine aminotransferase [K05830; EC 2.6.1.118, 2.6.1.124]

This pathway is Biosynthesis of secondary metabolites - Saccharolobus islandicus LAL14/1.
KEGG pathway sic01110

## Modules complete in this genome
- Shikimate pathway, phosphoenolpyruvate + erythrose-4P => chorismate (M00022)
- Tryptophan biosynthesis, chorismate => tryptophan (M00023)
- C10-C20 isoprenoid biosynthesis, bacteria (M00364)
- C10-C20 isoprenoid biosynthesis, archaea (M00365)
- Glyoxylate cycle (M00012)
- Threonine biosynthesis, aspartate => homoserine => threonine (M00018)
- C5 isoprenoid biosynthesis, mevalonate pathway (M00095)
- Leucine biosynthesis, 2-oxoisovalerate => 2-oxoisocaproate (M00432)
- dTDP-L-Rha biosynthesis, Glc-1P => dTDP-L-Rha (M00793)
